A KEGG organism pathway
Organism: Sutterella faecalis (Prokaryotes > Bacteria > Betaproteobacteria > Sutterella) (part 1 of 2)
Projected from a reference pathway through KEGG orthologs, so not all of it need apply to this organism.

[Reaction sequence 1]
Step 1: 5-Phospho-alpha-D-ribose 1-diphosphate <=> 1-(5-Phospho-D-ribosyl)-ATP. 1-(5-Phospho-D-ribosyl)-ATP + Diphosphate <=> ATP + 5-Phospho-alpha-D-ribose 1-diphosphate (R01071, EC 2.4.2.17). Catalysed by ATP phosphoribosyltransferase: hisG (FG381_00590).
Step 2: 1-(5-Phospho-D-ribosyl)-ATP <=> Phosphoribosyl-AMP. 1-(5-Phospho-D-ribosyl)-ATP + H2O <=> Phosphoribosyl-AMP + Diphosphate (R04035, EC 3.6.1.31). Catalysed by phosphoribosyl-AMP cyclohydrolase / phosphoribosyl-ATP pyrophosphohydrolase: FG381_00555.
Step 3: Phosphoribosyl-AMP <=> 5-(5-Phospho-D-ribosylaminoformimino)-1-(5-phosphoribosyl)-imidazole-4-carboxamide. Phosphoribosyl-AMP + H2O <=> 5-(5-Phospho-D-ribosylaminoformimino)-1-(5-phosphoribosyl)-imidazole-4-carboxamide (R04037, EC 3.5.4.19). Catalysed by phosphoribosyl-AMP cyclohydrolase / phosphoribosyl-ATP pyrophosphohydrolase: FG381_00555.
Step 4: 5-(5-Phospho-D-ribosylaminoformimino)-1-(5-phosphoribosyl)-imidazole-4-carboxamide <=> N-(5'-Phospho-D-1'-ribulosylformimino)-5-amino-1-(5''-phospho-D-ribosyl)-4-imidazolecarboxamide (R04640, EC 5.3.1.16). Catalysed by phosphoribosylformimino-5-aminoimidazole carboxamide ribotide isomerase: hisA (FG381_00565).
Step 5: N-(5'-Phospho-D-1'-ribulosylformimino)-5-amino-1-(5''-phospho-D-ribosyl)-4-imidazolecarboxamide <=> D-erythro-1-(Imidazol-4-yl)glycerol 3-phosphate. N-(5'-Phospho-D-1'-ribulosylformimino)-5-amino-1-(5''-phospho-D-ribosyl)-4-imidazolecarboxamide + L-Glutamine <=> D-erythro-1-(Imidazol-4-yl)glycerol 3-phosphate + 1-(5'-Phosphoribosyl)-5-amino-4-imidazolecarboxamide + L-Glutamate (R04558, EC 4.3.2.10). Catalysed by imidazole glycerol-phosphate synthase subunit HisF: hisF (FG381_00560); imidazole glycerol-phosphate synthase subunit HisH: hisH (FG381_00570).
Step 6: D-erythro-1-(Imidazol-4-yl)glycerol 3-phosphate <=> 3-(Imidazol-4-yl)-2-oxopropyl phosphate. D-erythro-1-(Imidazol-4-yl)glycerol 3-phosphate <=> 3-(Imidazol-4-yl)-2-oxopropyl phosphate + H2O (R03457, EC 4.2.1.19). Catalysed by imidazoleglycerol-phosphate dehydratase / histidinol-phosphatase: hisB (FG381_00575).
Step 7: 3-(Imidazol-4-yl)-2-oxopropyl phosphate <=> L-Histidinol phosphate. L-Histidinol phosphate + 2-Oxoglutarate <=> 3-(Imidazol-4-yl)-2-oxopropyl phosphate + L-Glutamate (R03243, EC 2.6.1.9). Catalysed by histidinol-phosphate aminotransferase: hisC (FG381_00580), FG381_04470.
Step 8: L-Histidinol phosphate <=> L-Histidinol. L-Histidinol phosphate + H2O <=> L-Histidinol + Orthophosphate (R03013, EC 3.1.3.15). Catalysed by imidazoleglycerol-phosphate dehydratase / histidinol-phosphatase: hisB.
Step 9: L-Histidinol <=> L-Histidinal. L-Histidinol + NAD+ <=> L-Histidinal + NADH + H+ (R03012, EC 1.1.1.23). Catalysed by histidinol dehydrogenase: hisD (FG381_00585).
Step 10: L-Histidinal <=> L-Histidine. L-Histidinal + H2O + NAD+ <=> L-Histidine + NADH + H+ (R01163, EC 1.1.1.23). Catalysed by histidinol dehydrogenase: hisD.

[Reaction sequence 2]
Step 1: L-Glutamate <=> L-Glutamyl-tRNA(Glu). tRNA(Glu) + L-Glutamate + ATP <=> L-Glutamyl-tRNA(Glu) + Diphosphate + AMP (R05578, EC 6.1.1.17). Catalysed by glutamyl-tRNA synthetase: gltX (FG381_05090).
Step 2: L-Glutamyl-tRNA(Glu) <=> (S)-4-Amino-5-oxopentanoate. L-Glutamyl-tRNA(Glu) + NADPH + H+ <=> (S)-4-Amino-5-oxopentanoate + tRNA(Glu) + NADP+ (R04109, EC 1.2.1.70). Catalysed by glutamyl-tRNA reductase: FG381_08690.
Step 3: (S)-4-Amino-5-oxopentanoate <=> 5-Aminolevulinate. 5-Aminolevulinate <=> (S)-4-Amino-5-oxopentanoate (R02272, EC 5.4.3.8). Catalysed by glutamate-1-semialdehyde 2,1-aminomutase: hemL (FG381_09010).
Step 4: 5-Aminolevulinate <=> Porphobilinogen. 2 5-Aminolevulinate <=> Porphobilinogen + 2 H2O (R00036, EC 4.2.1.24). Catalysed by porphobilinogen synthase: hemB (FG381_08545).
Step 5: Porphobilinogen <=> Hydroxymethylbilane. 4 Porphobilinogen + H2O <=> Hydroxymethylbilane + 4 Ammonia (R00084, EC 2.5.1.61). Catalysed by hydroxymethylbilane synthase: hemC (FG381_06350).
Step 6: Hydroxymethylbilane <=> Uroporphyrinogen III. Hydroxymethylbilane <=> Uroporphyrinogen III + H2O (R03165, EC 4.2.1.75). Catalysed by uroporphyrinogen-III synthase: FG381_06345.
Step 7: Uroporphyrinogen III <=> Coproporphyrinogen III. Uroporphyrinogen III <=> Coproporphyrinogen III + 4 CO2 (R03197, EC 4.1.1.37). Catalysed by uroporphyrinogen decarboxylase: FG381_08065.
Step 8: Coproporphyrinogen III <=> Protoporphyrinogen IX. Coproporphyrinogen III + 2 S-Adenosyl-L-methionine <=> Protoporphyrinogen IX + 2 CO2 + 2 L-Methionine + 2 5'-Deoxyadenosine (R06895, EC 1.3.98.3). Catalysed by oxygen-independent coproporphyrinogen III oxidase: hemN (FG381_04845).
Step 9: Protoporphyrinogen IX <=> Protoporphyrin. Protoporphyrinogen IX + 3 Quinone <=> Protoporphyrin + 3 Hydroquinone (R09489, EC 1.3.5.3). Catalysed by menaquinone-dependent protoporphyrinogen oxidase: hemG (FG381_06790).
Step 10: Protoporphyrin <=> Heme. Protoporphyrin + Fe2+ <=> Heme + 2 H+ (R00310, EC 4.98.1.1). Catalysed by protoporphyrin/coproporphyrin ferrochelatase: FG381_06745.

[Reaction sequence 3]
Step 1: Chorismate <=> Anthranilate. Chorismate + Ammonia <=> Anthranilate + Pyruvate + H2O (R00985, EC 4.1.3.27). Catalysed by anthranilate synthase component I: FG381_00245; anthranilate synthase component II: FG381_00240. Alternatively: Chorismate + L-Glutamine <=> Anthranilate + Pyruvate + L-Glutamate (R00986, EC 4.1.3.27). Catalysed by anthranilate synthase component I: FG381_00245; anthranilate synthase component II: FG381_00240.
Step 2: Anthranilate <=> N-(5-Phospho-D-ribosyl)anthranilate. N-(5-Phospho-D-ribosyl)anthranilate + Diphosphate <=> Anthranilate + 5-Phospho-alpha-D-ribose 1-diphosphate (R01073, EC 2.4.2.18). Catalysed by anthranilate phosphoribosyltransferase: trpD (FG381_10365).
Step 3: N-(5-Phospho-D-ribosyl)anthranilate <=> 1-(2-Carboxyphenylamino)-1-deoxy-D-ribulose 5-phosphate (R03509, EC 5.3.1.24). Catalysed by indole-3-glycerol phosphate synthase / phosphoribosylanthranilate isomerase: trpCF (FG381_10360).
Step 4: 1-(2-Carboxyphenylamino)-1-deoxy-D-ribulose 5-phosphate <=> Indoleglycerol phosphate. 1-(2-Carboxyphenylamino)-1-deoxy-D-ribulose 5-phosphate <=> Indoleglycerol phosphate + CO2 + H2O (R03508, EC 4.1.1.48). Catalysed by indole-3-glycerol phosphate synthase / phosphoribosylanthranilate isomerase: trpCF.
Step 5: Indoleglycerol phosphate <=> L-Tryptophan. L-Serine + Indoleglycerol phosphate <=> L-Tryptophan + D-Glyceraldehyde 3-phosphate + H2O (R02722, EC 4.2.1.20). Catalysed by tryptophan synthase alpha chain: trpA (FG381_10350); tryptophan synthase beta chain: trpB (FG381_10355).

[Reaction sequence 4]
Step 1: L-Aspartate <=> 4-Phospho-L-aspartate. ATP + L-Aspartate <=> ADP + 4-Phospho-L-aspartate (R00480, EC 2.7.2.4). Catalysed by aspartate kinase: FG381_00660.
Step 2: 4-Phospho-L-aspartate <=> L-Aspartate 4-semialdehyde. L-Aspartate 4-semialdehyde + Orthophosphate + NADP+ <=> 4-Phospho-L-aspartate + NADPH + H+ (R02291, EC 1.2.1.11). Catalysed by aspartate-semialdehyde dehydrogenase: FG381_00665.
Step 3: L-Aspartate 4-semialdehyde <=> L-Homoserine. L-Homoserine + NAD+ <=> L-Aspartate 4-semialdehyde + NADH + H+ (R01773, EC 1.1.1.3). Catalysed by homoserine dehydrogenase: FG381_00655. Alternatively: L-Homoserine + NADP+ <=> L-Aspartate 4-semialdehyde + NADPH + H+ (R01775, EC 1.1.1.3). Catalysed by homoserine dehydrogenase: FG381_00655.
Step 4: L-Homoserine <=> O-Phospho-L-homoserine. ATP + L-Homoserine <=> ADP + O-Phospho-L-homoserine (R01771, EC 2.7.1.39). Catalysed by homoserine kinase: FG381_00645.
Step 5: O-Phospho-L-homoserine <=> L-Threonine. O-Phospho-L-homoserine + H2O <=> L-Threonine + Orthophosphate (R01466, EC 4.2.3.1). Catalysed by threonine synthase: FG381_00650, FG381_01980, thrC (FG381_05525).

[Reaction sequence 5]
Step 1: 3-Methyl-2-oxobutanoic acid + Acetyl-CoA <=> alpha-Isopropylmalate. alpha-Isopropylmalate + CoA <=> Acetyl-CoA + 3-Methyl-2-oxobutanoic acid + H2O (R01213, EC 2.3.3.13). Catalysed by 2-isopropylmalate synthase: leuA (FG381_05130).
Step 2: alpha-Isopropylmalate <=> (2R,3S)-3-Isopropylmalate. alpha-Isopropylmalate <=> 2-Isopropylmaleate + H2O (R03968, EC 4.2.1.33). Catalysed by 3-isopropylmalate/(R)-2-methylmalate dehydratase large subunit: leuC (FG381_01000), leuC (FG381_05140); 3-isopropylmalate/(R)-2-methylmalate dehydratase small subunit: leuD (FG381_00995), leuD (FG381_05145). Then: (2R,3S)-3-Isopropylmalate <=> 2-Isopropylmaleate + H2O (R04001, EC 4.2.1.33). Catalysed by 3-isopropylmalate/(R)-2-methylmalate dehydratase large subunit: leuC; 3-isopropylmalate/(R)-2-methylmalate dehydratase small subunit: leuD.
Step 3: (2R,3S)-3-Isopropylmalate => 4-Methyl-2-oxopentanoate. (2R,3S)-3-Isopropylmalate + NAD+ <=> (2S)-2-Isopropyl-3-oxosuccinate + NADH + H+ (R04426, EC 1.1.1.85). Catalysed by 3-isopropylmalate dehydrogenase: leuB (FG381_05135). Then: 4-Methyl-2-oxopentanoate + CO2 <=> (2S)-2-Isopropyl-3-oxosuccinate (R01652). Non-enzymatic.

[Reaction sequence 6]
Step 1: Chorismate <=> Prephenate (R01715, EC 5.4.99.5). Catalysed by chorismate mutase / prephenate dehydrogenase: tyrA (FG381_05855).
Step 2: Prephenate <=> Phenylpyruvate. Prephenate <=> Phenylpyruvate + H2O + CO2 (R01373, EC 4.2.1.51, 4.2.1.91). Catalysed by cyclohexadienyl dehydratase: FG381_00455, FG381_09840.
Step 3: Phenylpyruvate <=> L-Phenylalanine. L-Phenylalanine + 2-Oxoglutarate <=> Phenylpyruvate + L-Glutamate (R00694, EC 2.6.1.57, 2.6.1.9). Catalysed by histidinol-phosphate aminotransferase: hisC, FG381_04470; aromatic-amino-acid transaminase: FG381_02495.

[Reaction sequence 7]
Step 1: L-Serine <=> O-Acetyl-L-serine. L-Serine + Acetyl-CoA <=> O-Acetyl-L-serine + CoA (R00586, EC 2.3.1.30). Catalysed by serine O-acetyltransferase: cysE (FG381_10910).
Step 2: O-Acetyl-L-serine + Hydrogen sulfide <=> L-Cysteine. O-Acetyl-L-serine + Hydrogen sulfide <=> L-Cysteine + Acetate (R00897, EC 2.5.1.47). Catalysed by cysteine synthase: cysK (FG381_07665).

[Reaction sequence 8 (genes listed for only part of it)]
Step 1: D-Glyceraldehyde 3-phosphate + Pyruvate <=> 1-Deoxy-D-xylulose 5-phosphate. Pyruvate + D-Glyceraldehyde 3-phosphate <=> 1-Deoxy-D-xylulose 5-phosphate + CO2 (R05636, EC 2.2.1.7). Catalysed by 1-deoxy-D-xylulose-5-phosphate synthase: FG381_04200.
Step 2: 1-Deoxy-D-xylulose 5-phosphate <=> 2-C-Methyl-D-erythritol 4-phosphate. 2-C-Methyl-D-erythritol 4-phosphate + NADP+ <=> 1-Deoxy-D-xylulose 5-phosphate + NADPH + H+ (R05688, EC 1.1.1.267). Catalysed by 1-deoxy-D-xylulose-5-phosphate reductoisomerase: FG381_11165.
Step 3: 2-C-Methyl-D-erythritol 4-phosphate <=> 4-(Cytidine 5'-diphospho)-2-C-methyl-D-erythritol. 2-C-Methyl-D-erythritol 4-phosphate + CTP <=> 4-(Cytidine 5'-diphospho)-2-C-methyl-D-erythritol + Diphosphate (R05633, EC 2.7.7.60). Catalysed by 2-C-methyl-D-erythritol 4-phosphate cytidylyltransferase / 2-C-methyl-D-erythritol 2,4-cyclodiphosphate synthase: FG381_10900.
Step 4: 4-(Cytidine 5'-diphospho)-2-C-methyl-D-erythritol <=> 2-Phospho-4-(cytidine 5'-diphospho)-2-C-methyl-D-erythritol. 4-(Cytidine 5'-diphospho)-2-C-methyl-D-erythritol + ATP <=> 2-Phospho-4-(cytidine 5'-diphospho)-2-C-methyl-D-erythritol + ADP (R05634, EC 2.7.1.148). Catalysed by 4-diphosphocytidyl-2-C-methyl-D-erythritol kinase: ispE (FG381_07420).
Step 5: 2-Phospho-4-(cytidine 5'-diphospho)-2-C-methyl-D-erythritol <=> 2-C-Methyl-D-erythritol 2,4-cyclodiphosphate. 2-Phospho-4-(cytidine 5'-diphospho)-2-C-methyl-D-erythritol <=> 2-C-Methyl-D-erythritol 2,4-cyclodiphosphate + CMP (R05637, EC 4.6.1.12). Catalysed by 2-C-methyl-D-erythritol 4-phosphate cytidylyltransferase / 2-C-methyl-D-erythritol 2,4-cyclodiphosphate synthase: FG381_10900.
Step 6: 2-C-Methyl-D-erythritol 2,4-cyclodiphosphate <=> 1-Hydroxy-2-methyl-2-butenyl 4-diphosphate. 2-C-Methyl-D-erythritol 2,4-cyclodiphosphate + 2 Reduced ferredoxin <=> 1-Hydroxy-2-methyl-2-butenyl 4-diphosphate + H2O + 2 Oxidized ferredoxin (R08689, EC 1.17.7.1). Catalysed by (E)-4-hydroxy-3-methylbut-2-enyl-diphosphate synthase: ispG (FG381_05835). Alternatively: 1-Hydroxy-2-methyl-2-butenyl 4-diphosphate + H2O + Oxidized flavodoxin <=> 2-C-Methyl-D-erythritol 2,4-cyclodiphosphate + Reduced flavodoxin (R10859, EC 1.17.7.3). Catalysed by (E)-4-hydroxy-3-methylbut-2-enyl-diphosphate synthase: ispG.
Step 7: 1-Hydroxy-2-methyl-2-butenyl 4-diphosphate <=> Isopentenyl diphosphate. 1-Hydroxy-2-methyl-2-butenyl 4-diphosphate + 2 Reduced ferredoxin + 2 H+ <=> Isopentenyl diphosphate + 2 Oxidized ferredoxin + H2O (R05884, EC 1.17.7.4). Catalysed by 4-hydroxy-3-methylbut-2-en-1-yl diphosphate reductase: ispH (FG381_10235).
Step 8: Isopentenyl diphosphate <=> Dimethylallyl diphosphate. Reaction R01123. No gene is listed for this step.

[Reaction sequence 9 (genes listed for only part of it)]
Step 1: L-Aspartate <=> 4-Phospho-L-aspartate. Reaction R00480 (FG381_00660), as in step 1 of reaction sequence 4.
Step 2: 4-Phospho-L-aspartate <=> L-Aspartate 4-semialdehyde. Reaction R02291 (FG381_00665), as in step 2 of reaction sequence 4.
Step 3: L-Aspartate 4-semialdehyde <=> (2S,4S)-4-Hydroxy-2,3,4,5-tetrahydrodipicolinate. L-Aspartate 4-semialdehyde + Pyruvate <=> (2S,4S)-4-Hydroxy-2,3,4,5-tetrahydrodipicolinate + H2O (R10147, EC 4.3.3.7). Catalysed by 4-hydroxy-tetrahydrodipicolinate synthase: FG381_00760.
Step 4: (2S,4S)-4-Hydroxy-2,3,4,5-tetrahydrodipicolinate <=> 2,3,4,5-Tetrahydrodipicolinate. 2,3,4,5-Tetrahydrodipicolinate + NAD+ + H2O <=> (2S,4S)-4-Hydroxy-2,3,4,5-tetrahydrodipicolinate + NADH + H+ (R04198, EC 1.17.1.8). Catalysed by 4-hydroxy-tetrahydrodipicolinate reductase: dapB (FG381_00755). Alternatively: 2,3,4,5-Tetrahydrodipicolinate + NADP+ + H2O <=> (2S,4S)-4-Hydroxy-2,3,4,5-tetrahydrodipicolinate + NADPH + H+ (R04199, EC 1.17.1.8). Catalysed by 4-hydroxy-tetrahydrodipicolinate reductase: dapB.
Step 5: 2,3,4,5-Tetrahydrodipicolinate <=> LL-2,6-Diaminoheptanedioate. Reaction R07613. No gene is listed for this step.
Step 6: LL-2,6-Diaminoheptanedioate <=> meso-2,6-Diaminoheptanedioate (R02735, EC 5.1.1.7). Catalysed by diaminopimelate epimerase: dapF (FG381_07575).
Step 7: meso-2,6-Diaminoheptanedioate <=> L-Lysine. Reaction R00451. No gene is listed for this step.

[Reaction sequence 10 (genes listed for only part of it)]
Step 1: Phosphoenolpyruvate + D-Erythrose 4-phosphate <=> 2-Dehydro-3-deoxy-D-arabino-heptonate 7-phosphate. Phosphoenolpyruvate + D-Erythrose 4-phosphate + H2O <=> 2-Dehydro-3-deoxy-D-arabino-heptonate 7-phosphate + Orthophosphate (R01826, EC 2.5.1.54). Catalysed by 3-deoxy-7-phosphoheptulonate synthase: aroF (FG381_00300).
Step 2: 2-Dehydro-3-deoxy-D-arabino-heptonate 7-phosphate <=> 3-Dehydroquinate. 2-Dehydro-3-deoxy-D-arabino-heptonate 7-phosphate <=> 3-Dehydroquinate + Orthophosphate (R03083, EC 4.2.3.4). Catalysed by 3-dehydroquinate synthase: aroB (FG381_00295).
Step 3: 3-Dehydroquinate <=> 3-Dehydroshikimate. 3-Dehydroquinate <=> 3-Dehydroshikimate + H2O (R03084, EC 4.2.1.10). Catalysed by 3-dehydroquinate dehydratase I: aroD (FG381_00085), aroD (FG381_00150).
Step 4: 3-Dehydroshikimate <=> Shikimate. Shikimate + NADP+ <=> 3-Dehydroshikimate + NADPH + H+ (R02413, EC 1.1.1.282). Catalysed by quinate/shikimate dehydrogenase: ydiB (FG381_00155).
Step 5: Shikimate <=> Shikimate 3-phosphate. Reaction R02412. No gene is listed for this step.
Step 6: Shikimate 3-phosphate <=> 5-O-(1-Carboxyvinyl)-3-phosphoshikimate. Phosphoenolpyruvate + Shikimate 3-phosphate <=> Orthophosphate + 5-O-(1-Carboxyvinyl)-3-phosphoshikimate (R03460, EC 2.5.1.19). Catalysed by 3-phosphoshikimate 1-carboxyvinyltransferase: aroA (FG381_00290).
Step 7: 5-O-(1-Carboxyvinyl)-3-phosphoshikimate <=> Chorismate. 5-O-(1-Carboxyvinyl)-3-phosphoshikimate <=> Chorismate + Orthophosphate (R01714, EC 4.2.3.5). Catalysed by chorismate synthase: aroC (FG381_00285).

[Reaction sequence 11 (genes listed for only part of it)]
Step 1: Chorismate <=> Isochorismate. Reaction R01717. No gene is listed for this step.
Step 2: Isochorismate <=> 2-Succinyl-5-enolpyruvyl-6-hydroxy-3-cyclohexene-1-carboxylate. Reaction R08165. No gene is listed for this step.
Step 3: 2-Succinyl-5-enolpyruvyl-6-hydroxy-3-cyclohexene-1-carboxylate <=> (1R,6R)-6-Hydroxy-2-succinylcyclohexa-2,4-diene-1-carboxylate. Reaction R08166. No gene is listed for this step.
Step 4: (1R,6R)-6-Hydroxy-2-succinylcyclohexa-2,4-diene-1-carboxylate <=> 2-Succinylbenzoate. 2-Succinylbenzoate + H2O <=> (1R,6R)-6-Hydroxy-2-succinylcyclohexa-2,4-diene-1-carboxylate (R04031, EC 4.2.1.113). Catalysed by o-succinylbenzoate synthase: menC (FG381_11025).
Step 5: 2-Succinylbenzoate <=> 2-Succinylbenzoyl-CoA. ATP + 2-Succinylbenzoate + CoA <=> AMP + Diphosphate + 2-Succinylbenzoyl-CoA (R04030, EC 6.2.1.26). Catalysed by o-succinylbenzoate---CoA ligase: FG381_01130.
Step 6: 2-Succinylbenzoyl-CoA <=> 1,4-Dihydroxy-2-naphthoyl-CoA. 2-Succinylbenzoyl-CoA <=> 1,4-Dihydroxy-2-naphthoyl-CoA + H2O (R07263, EC 4.1.3.36). Catalysed by naphthoate synthase: menB (FG381_01135).
Step 7: 1,4-Dihydroxy-2-naphthoyl-CoA <=> 1,4-Dihydroxy-2-naphthoate. Reaction R07262. No gene is listed for this step.
Step 8: 1,4-Dihydroxy-2-naphthoate + all-trans-Polyprenyl diphosphate <=> Demethylmenaquinol. all-trans-Polyprenyl diphosphate + 1,4-Dihydroxy-2-naphthoate <=> Demethylmenaquinol + Diphosphate + CO2 (R10757, EC 2.5.1.74). Catalysed by 1,4-dihydroxy-2-naphthoate polyprenyltransferase: menA (FG381_07925).
Step 9: Demethylmenaquinol <=> Menaquinol. Demethylmenaquinol + S-Adenosyl-L-methionine <=> Menaquinol + S-Adenosyl-L-homocysteine (R09736, EC 2.1.1.163). Catalysed by demethylmenaquinone methyltransferase / 2-methoxy-6-polyprenyl-1,4-benzoquinol methylase: ubiE (FG381_08085).

[Reaction sequence 12 (genes listed for only part of it)]
Step 1: Ammonia <=> L-Glutamine. ATP + L-Glutamate + Ammonia <=> ADP + Orthophosphate + L-Glutamine (R00253, EC 6.3.1.2). Catalysed by glutamine synthetase: glnA (FG381_09795).
Step 2: L-Glutamine <=> Carbamoyl phosphate. 2 ATP + L-Glutamine + HCO3- + H2O <=> 2 ADP + Orthophosphate + L-Glutamate + Carbamoyl phosphate (R00575, EC 6.3.5.5). Catalysed by carbamoyl-phosphate synthase large subunit: carB (FG381_02615); carbamoyl-phosphate synthase small subunit: carA (FG381_02620).
Step 3: Carbamoyl phosphate <=> L-Citrulline. Carbamoyl phosphate + L-Ornithine <=> Orthophosphate + L-Citrulline (R01398, EC 2.1.3.3). Catalysed by ornithine carbamoyltransferase: FG381_09855.
Step 4: L-Citrulline <=> N-(L-Arginino)succinate. ATP + L-Citrulline + L-Aspartate <=> AMP + Diphosphate + N-(L-Arginino)succinate (R01954, EC 6.3.4.5). Catalysed by argininosuccinate synthase: argG (FG381_10410).
Step 5: N-(L-Arginino)succinate <=> L-Arginine. N-(L-Arginino)succinate <=> Fumarate + L-Arginine (R01086, EC 4.3.2.1). Catalysed by argininosuccinate lyase: FG381_02240, FG381_03235, argH (FG381_09695), argH (FG381_11070).
Step 6: L-Arginine <=> CO2 + Ammonia. Reaction R13308. No gene is listed for this step.

[Reaction sequence 13 (genes listed for only part of it)]
Step 1: D-Glucose 1-phosphate <=> dTDP-glucose. Reaction R02328. No gene is listed for this step.
Step 2: dTDP-glucose <=> dTDP-4-oxo-6-deoxy-D-glucose. dTDP-glucose <=> dTDP-4-oxo-6-deoxy-D-glucose + H2O (R06513, EC 4.2.1.46). Catalysed by dTDP-glucose 4,6-dehydratase: rfbB (FG381_09615).
Step 3: dTDP-4-oxo-6-deoxy-D-glucose <=> dTDP-4-dehydro-beta-L-rhamnose (R06514, EC 5.1.3.13). Catalysed by dTDP-4-dehydrorhamnose 3,5-epimerase: rfbC (FG381_09435).
Step 4: dTDP-4-dehydro-beta-L-rhamnose <=> dTDP-L-rhamnose. dTDP-L-rhamnose + NADP+ <=> dTDP-4-dehydro-beta-L-rhamnose + NADPH + H+ (R02777, EC 1.1.1.133). Catalysed by dTDP-4-dehydrorhamnose reductase: FG381_07225.

[Reaction sequence 14 (genes listed for only part of it)]
Step 1: Dimethylallyl diphosphate + Isopentenyl diphosphate <=> Geranyl diphosphate. Dimethylallyl diphosphate + Isopentenyl diphosphate <=> Diphosphate + Geranyl diphosphate (R01658, EC 2.5.1.1). Catalysed by farnesyl diphosphate synthase: FG381_04205.
Step 2: Geranyl diphosphate + Isopentenyl diphosphate <=> trans,trans-Farnesyl diphosphate. Geranyl diphosphate + Isopentenyl diphosphate <=> Diphosphate + trans,trans-Farnesyl diphosphate (R02003, EC 2.5.1.10). Catalysed by farnesyl diphosphate synthase: FG381_04205.
Step 3: trans,trans-Farnesyl diphosphate + Isopentenyl diphosphate <=> Geranylgeranyl diphosphate. Reaction R02061. No gene is listed for this step.

[Further reactions]
* 3-Methyl-2-oxobutanoic acid <=> L-Valine. L-Valine + 2-Oxoglutarate <=> 3-Methyl-2-oxobutanoic acid + L-Glutamate (R01214, EC 2.6.1.42). Catalysed by branched-chain amino acid aminotransferase: FG381_03210.
* (S)-3-Methyl-2-oxopentanoic acid <=> L-Isoleucine. L-Isoleucine + 2-Oxoglutarate <=> (S)-3-Methyl-2-oxopentanoic acid + L-Glutamate (R02199, EC 2.6.1.42). Catalysed by branched-chain amino acid aminotransferase: FG381_03210.
* 2-Phosphoglycolate <=> Glycolate. 2-Phosphoglycolate + H2O <=> Glycolate + Orthophosphate (R01334, EC 3.1.3.18). Catalysed by phosphoglycolate phosphatase: FG381_04495, FG381_08730.
* Hydrogen peroxide <=> Oxygen. 2 Hydrogen peroxide <=> Oxygen + 2 H2O (R00009, EC 1.11.1.6). Catalysed by catalase: FG381_11195.
* Glycine <=> L-Serine. 5,10-Methylenetetrahydrofolate + Glycine + H2O <=> Tetrahydrofolate + L-Serine (R00945, EC 2.1.2.1). Catalysed by glycine hydroxymethyltransferase: FG381_08905.
* 2,5-Diamino-6-(5-phospho-D-ribosylamino)pyrimidin-4(3H)-one <=> 5-Amino-6-(5'-phosphoribosylamino)uracil. 2,5-Diamino-6-(5-phospho-D-ribosylamino)pyrimidin-4(3H)-one + H2O <=> 5-Amino-6-(5'-phosphoribosylamino)uracil + Ammonia (R03459, EC 3.5.4.26). Catalysed by diaminohydroxyphosphoribosylaminopyrimidine deaminase / 5-amino-6-(5-phosphoribosylamino)uracil reductase: ribD (FG381_08915).
* 5-Amino-6-(5'-phosphoribosylamino)uracil <=> 5-Amino-6-(5'-phospho-D-ribitylamino)uracil. 5-Amino-6-(5'-phospho-D-ribitylamino)uracil + NADP+ <=> 5-Amino-6-(5'-phosphoribosylamino)uracil + NADPH + H+ (R03458, EC 1.1.1.193). Catalysed by diaminohydroxyphosphoribosylaminopyrimidine deaminase / 5-amino-6-(5-phosphoribosylamino)uracil reductase: ribD.
* 5-Amino-6-(1-D-ribitylamino)uracil + L-3,4-Dihydroxybutan-2-one 4-phosphate <=> 6,7-Dimethyl-8-(D-ribityl)lumazine. 5-Amino-6-(1-D-ribitylamino)uracil + L-3,4-Dihydroxybutan-2-one 4-phosphate <=> 6,7-Dimethyl-8-(D-ribityl)lumazine + 2 H2O + Orthophosphate (R04457, EC 2.5.1.78). Catalysed by 6,7-dimethyl-8-ribityllumazine synthase: FG381_08930.
* 6,7-Dimethyl-8-(D-ribityl)lumazine <=> Riboflavin. 2 6,7-Dimethyl-8-(D-ribityl)lumazine <=> Riboflavin + 5-Amino-6-(1-D-ribitylamino)uracil (R00066, EC 2.5.1.9). Catalysed by riboflavin synthase: FG381_08920.
* Riboflavin <=> FMN. ATP + Riboflavin <=> ADP + FMN (R00549, EC 2.7.1.26). Catalysed by riboflavin kinase / FMN adenylyltransferase: FG381_10190.
* FMN <=> FAD. ATP + FMN <=> Diphosphate + FAD (R00161, EC 2.7.7.2). Catalysed by riboflavin kinase / FMN adenylyltransferase: FG381_10190.
* 2-Methoxy-6-all-trans-polyprenyl-1,4-benzoquinol <=> 5-Methoxy-2-methyl-3-(all-trans-polyprenyl)benzene-1,4-diol. S-Adenosyl-L-methionine + 2-Methoxy-6-all-trans-polyprenyl-1,4-benzoquinol <=> S-Adenosyl-L-homocysteine + 5-Methoxy-2-methyl-3-(all-trans-polyprenyl)benzene-1,4-diol (R09737, EC 2.1.1.201). Catalysed by demethylmenaquinone methyltransferase / 2-methoxy-6-polyprenyl-1,4-benzoquinol methylase: ubiE.
* D-Mannose 6-phosphate <=> D-Mannose 1-phosphate (R01818, EC 5.4.2.8). Catalysed by phosphomannomutase / phosphoglucomutase: FG381_07145.

This pathway is Biosynthesis of secondary metabolites - Sutterella faecalis.
KEGG pathway sutk01110
Class: Pathway map
